A KEGG organism pathway
Organism: Paenibacillus sp. JNUCC32 (Prokaryotes > Bacteria > Bacilli > Paenibacillus)
The steps and any description are KEGG's general ones. This genome's genes are matched to them by orthology.
Only part of this genome's gene assignments is listed here.

Reactions
  L-Tyrosine <=> 3-(4-Hydroxyphenyl)pyruvate. L-Tyrosine + 2-Oxoglutarate <=> 3-(4-Hydroxyphenyl)pyruvate + L-Glutamate (R00734, EC 2.6.1.9). Catalysed by histidinol-phosphate aminotransferase: JNUCC32_12260.
  3,4-Dihydroxyphenylethyleneglycol <=> 3,4-Dihydroxymandelaldehyde. 3,4-Dihydroxyphenylethyleneglycol + NAD+ <=> 3,4-Dihydroxymandelaldehyde + NADH + H+ (R04880, EC 1.1.1.1). Catalysed by acetaldehyde dehydrogenase / alcohol dehydrogenase: adhE (JNUCC32_15045).

Name of this pathway: Tyrosine metabolism - Paenibacillus sp. JNUCC32
KEGG pathway pajn00350
Class: Metabolism > Amino acid metabolism
